Pathway: Nucleotide metabolism - Bifidobacterium animalis subsp. lactis DSM 10140
KEGG pathway blt01232
Organism: Bifidobacterium animalis subsp. lactis DSM 10140 (Prokaryotes > Bacteria > Actinomycetota > Bifidobacterium)
Derived from the reference map by orthology, which does not show that the pathway is active here.
Class: Pathway map

## Guanine ribonucleotide biosynthesis, IMP => GDP,GTP (module M00050, partly present)
1) IMP => Xanthosine 5'-phosphate. IMP + NAD+ + H2O <=> Xanthosine 5'-phosphate + NADH + H+ (R01130, EC 1.1.1.205). Catalysed by IMP dehydrogenase: Balat_0528, Balat_0769.
2) Xanthosine 5'-phosphate => GMP. ATP + Xanthosine 5'-phosphate + Ammonia <=> AMP + Diphosphate + GMP (R01230, EC 6.3.5.2). Catalysed by GMP synthase (glutamine-hydrolysing): guaA (Balat_0970). Alternatively: ATP + Xanthosine 5'-phosphate + L-Glutamine + H2O <=> AMP + Diphosphate + GMP + L-Glutamate (R01231, EC 6.3.5.2). Catalysed by GMP synthase (glutamine-hydrolysing): guaA.
3) GMP <=> GDP. ATP + GMP <=> ADP + GDP (R00332, EC 2.7.4.8). Catalysed by guanylate kinase: Balat_0628.
4) GDP <=> GTP. Reaction R00330. No gene is listed for this step.

## Deoxyribonucleotide biosynthesis, ADP/GDP/CDP/UDP => dATP/dGTP/dCTP/dUTP (module M00053, partly present)
1) ADP => dADP. dADP + Thioredoxin disulfide + H2O <=> Thioredoxin + ADP (R02017, EC 1.17.4.1). Catalysed by ribonucleoside-diphosphate reductase alpha chain: Balat_0327; ribonucleoside-diphosphate reductase beta chain: nrdF (Balat_0326).
2) dADP <=> dATP. Reaction R01137. No gene is listed for this step.
3) New starting compound: GDP => dGDP. dGDP + Thioredoxin disulfide + H2O <=> GDP + Thioredoxin (R02019, EC 1.17.4.1). Catalysed by ribonucleoside-diphosphate reductase alpha chain: Balat_0327; ribonucleoside-diphosphate reductase beta chain: nrdF.
4) dGDP <=> dGTP. Reaction R01857. No gene is listed for this step.
5) New starting compound: CDP => dCDP. dCDP + Thioredoxin disulfide + H2O <=> Thioredoxin + CDP (R02024, EC 1.17.4.1). Catalysed by ribonucleoside-diphosphate reductase alpha chain: Balat_0327; ribonucleoside-diphosphate reductase beta chain: nrdF.
6) dCDP <=> dCTP. Reaction R02326. No gene is listed for this step.
7) New starting compound: UDP <=> dUDP. dUDP + Thioredoxin disulfide + H2O <=> Thioredoxin + UDP (R02018, EC 1.17.4.1). Catalysed by ribonucleoside-diphosphate reductase alpha chain: Balat_0327; ribonucleoside-diphosphate reductase beta chain: nrdF.
8) dUDP <=> dUTP. Reaction R02331. No gene is listed for this step.

## Pyrimidine deoxyribonucleotide biosynthesis, UDP => dTTP (module M00938, partly present)
1) UDP <=> dUDP. Reaction R02018 (Balat_0327, nrdF), as in step 7 of module M00053.
2) dUDP <=> dUTP. Reaction R02331. No gene is listed for this step.
3) dUTP => dUMP. dUTP + H2O <=> dUMP + Diphosphate (R02100, EC 3.6.1.23). Catalysed by dUTP diphosphatase: Balat_1092.
4) dUMP => dTMP. dUMP + 5,10-Methylenetetrahydrofolate <=> Dihydrofolate + dTMP (R02101, EC 2.1.1.45). Catalysed by thymidylate synthase: thyA (Balat_0457).
5) dTMP => dTDP. ATP + dTMP <=> ADP + dTDP (R02094, EC 2.7.4.9). Catalysed by dTMP kinase: Balat_0222.
6) dTDP <=> dTTP. Reaction R02093. No gene is listed for this step.

## Adenine ribonucleotide degradation, AMP => Urate (module M00958, partly present)
1) AMP => IMP. Reaction R00181. No gene is listed for this step.
2) IMP => Inosine. IMP + H2O <=> Inosine + Orthophosphate (R01126, EC 3.1.3.5). Catalysed by 5'-nucleotidase: Balat_0464.
3) From the substrate of step 1: AMP => Adenosine. AMP + H2O <=> Adenosine + Orthophosphate (R00183, EC 3.1.3.5). Catalysed by 5'-nucleotidase: Balat_0464.
4) Adenosine => Inosine. Adenosine + H2O <=> Inosine + Ammonia (R01560, EC 3.5.4.4). Catalysed by purine-nucleoside/S-methyl-5'-thioadenosine phosphorylase / adenosine deaminase: Balat_0332.
5) Inosine <=> Hypoxanthine. Inosine + Orthophosphate <=> Hypoxanthine + alpha-D-Ribose 1-phosphate (R01863, EC 2.4.2.1). Catalysed by purine-nucleoside/S-methyl-5'-thioadenosine phosphorylase / adenosine deaminase: Balat_0332.
6) Hypoxanthine => Xanthine. Reaction R01768 or R01769. No gene is listed for this step.
7) Xanthine => Urate. Reaction R02103 or R02107. No gene is listed for this step.

## Adenine ribonucleotide biosynthesis, IMP => ADP,ATP (module M00049, partly present)
1) IMP => N6-(1,2-Dicarboxyethyl)-AMP. GTP + IMP + L-Aspartate <=> GDP + Orthophosphate + N6-(1,2-Dicarboxyethyl)-AMP (R01135, EC 6.3.4.4). Catalysed by adenylosuccinate synthase: Balat_0129.
2) N6-(1,2-Dicarboxyethyl)-AMP => AMP. N6-(1,2-Dicarboxyethyl)-AMP <=> Fumarate + AMP (R01083, EC 4.3.2.2). Catalysed by adenylosuccinate lyase: Balat_0644.
3) AMP <=> ADP. ATP + AMP <=> 2 ADP (R00127, EC 2.7.4.3). Catalysed by adenylate kinase: adk (Balat_0403).
4) ADP <=> ATP. Reaction R00331. No gene is listed for this step.

## Pyrimidine ribonucleotide biosynthesis, UMP => UDP/UTP,CDP/CTP (module M00052, partly present)
1) UMP <=> UDP. ATP + UMP <=> ADP + UDP (R00158, EC 2.7.4.22). Catalysed by uridylate kinase: Balat_0775.
2) UDP <=> UTP. Reaction R00156. No gene is listed for this step.
3) UTP => CTP. ATP + UTP + Ammonia <=> ADP + Orthophosphate + CTP (R00571, EC 6.3.4.2). Catalysed by CTP synthase: Balat_0922. Alternatively: ATP + UTP + L-Glutamine + H2O <=> ADP + Orthophosphate + CTP + L-Glutamate (R00573, EC 6.3.4.2). Catalysed by CTP synthase: Balat_0922.
4) CTP <=> CDP. Reaction R00570. No gene is listed for this step.

## Guanine ribonucleotide degradation, GMP => Urate (module M00959, partly present)
1) GMP => Guanosine. GMP + H2O <=> Guanosine + Orthophosphate (R01227, EC 3.1.3.5). Catalysed by 5'-nucleotidase: Balat_0464.
2) Guanosine <=> Guanine. Guanosine + Orthophosphate <=> Guanine + alpha-D-Ribose 1-phosphate (R02147, EC 2.4.2.1). Catalysed by purine-nucleoside/S-methyl-5'-thioadenosine phosphorylase / adenosine deaminase: Balat_0332.
3) Guanine => Xanthine. Reaction R01676. No gene is listed for this step.
4) Xanthine => Urate. Reaction R02103 or R02107. No gene is listed for this step.

## Further reactions
  Adenine <=> AMP. AMP + Diphosphate <=> Adenine + 5-Phospho-alpha-D-ribose 1-diphosphate (R00190, EC 2.4.2.7). Catalysed by adenine phosphoribosyltransferase: Balat_0818.
  Adenine => Hypoxanthine. Adenine + H2O <=> Hypoxanthine + Ammonia (R01244, EC 3.5.4.2). Catalysed by adenine deaminase: Balat_0959.
  Hypoxanthine => IMP. IMP + Diphosphate <=> Hypoxanthine + 5-Phospho-alpha-D-ribose 1-diphosphate (R01132, EC 2.4.2.8). Catalysed by hypoxanthine phosphoribosyltransferase: Balat_0498.
  dGMP => Deoxyguanosine. dGMP + H2O <=> Deoxyguanosine + Orthophosphate (R01968, EC 3.1.3.5). Catalysed by 5'-nucleotidase: Balat_0464.
  Guanine => GMP. GMP + Diphosphate <=> Guanine + 5-Phospho-alpha-D-ribose 1-diphosphate (R01229, EC 2.4.2.22, 2.4.2.8). Catalysed by hypoxanthine phosphoribosyltransferase: Balat_0498; xanthine phosphoribosyltransferase: Balat_0946.
  dGMP <=> dGDP. ATP + dGMP <=> ADP + dGDP (R02090, EC 2.7.4.8). Catalysed by guanylate kinase: Balat_0628.
  Uracil => UMP. UMP + Diphosphate <=> Uracil + 5-Phospho-alpha-D-ribose 1-diphosphate (R00966, EC 2.4.2.9). Catalysed by uracil phosphoribosyltransferase: upp (Balat_0200).
  UMP => Uridine. UMP + H2O <=> Uridine + Orthophosphate (R00963, EC 3.1.3.5). Catalysed by 5'-nucleotidase: Balat_0464.
  Uridine => Uracil. Uridine + H2O <=> Uracil + D-Ribose (R01080, EC 3.2.2.3). Catalysed by inosine/uridine nucleosidase: Balat_1438.
  CMP => Cytidine. CMP + H2O <=> Cytidine + Orthophosphate (R00511, EC 3.1.3.5). Catalysed by 5'-nucleotidase: Balat_0464.
  dUMP => dUDP. ATP + dUMP <=> ADP + dUDP (R02098, EC 2.7.4.9). Catalysed by dTMP kinase: Balat_0222.
  dUMP => Deoxyuridine. dUMP + H2O <=> Deoxyuridine + Orthophosphate (R02102, EC 3.1.3.5). Catalysed by 5'-nucleotidase: Balat_0464.
  dCMP => Deoxycytidine. dCMP + H2O <=> Deoxycytidine + Orthophosphate (R01664, EC 3.1.3.5). Catalysed by 5'-nucleotidase: Balat_0464.
  dCTP => dUTP. dCTP + H2O <=> dUTP + Ammonia (R02325, EC 3.5.4.13). Catalysed by dCTP deaminase: dcd (Balat_1606).
  dTMP => Thymidine. dTMP + H2O <=> Thymidine + Orthophosphate (R01569, EC 3.1.3.5). Catalysed by 5'-nucleotidase: Balat_0464.
  dTTP => dTMP. dTTP + H2O <=> dTMP + Diphosphate (R11323, EC 3.6.1.-). Catalysed by nucleoside triphosphate pyrophosphatase: Balat_1407.
  Inosine => Hypoxanthine. Inosine + H2O <=> Hypoxanthine + D-Ribose (R01770, EC 3.2.2.2). Catalysed by inosine/uridine nucleosidase: Balat_1438.
  Adenosine <=> Adenine. Adenosine + Orthophosphate <=> Adenine + alpha-D-Ribose 1-phosphate (R01561, EC 2.4.2.1). Catalysed by purine-nucleoside/S-methyl-5'-thioadenosine phosphorylase / adenosine deaminase: Balat_0332.
  Xanthine => Xanthosine 5'-phosphate. Xanthosine 5'-phosphate + Diphosphate <=> Xanthine + 5-Phospho-alpha-D-ribose 1-diphosphate (R02142, EC 2.4.2.22, 2.4.2.8). Catalysed by hypoxanthine phosphoribosyltransferase: Balat_0498; xanthine phosphoribosyltransferase: Balat_0946.
  Xanthosine 5'-phosphate => Xanthosine. Xanthosine 5'-phosphate + H2O <=> Xanthosine + Orthophosphate (R02719, EC 3.1.3.5). Catalysed by 5'-nucleotidase: Balat_0464.
  ATP => dATP. ATP + Formate <=> dATP + CO2 + H2O (R11634, EC 1.1.98.6). Catalysed by ribonucleoside-triphosphate reductase (formate): Balat_1315.
  GTP => dGTP. GTP + Formate <=> dGTP + CO2 + H2O (R11633, EC 1.1.98.6). Catalysed by ribonucleoside-triphosphate reductase (formate): Balat_1315.
  UTP => UMP. UTP + H2O <=> UMP + Diphosphate (R00662, EC 3.6.1.-). Catalysed by nucleoside triphosphate pyrophosphatase: Balat_1407.
  UTP => dUTP. UTP + Formate <=> dUTP + CO2 + H2O (R11635, EC 1.1.98.6). Catalysed by ribonucleoside-triphosphate reductase (formate): Balat_1315.
  CTP => CMP. CTP + H2O <=> CMP + Diphosphate (R00515, EC 3.6.1.-). Catalysed by nucleoside triphosphate pyrophosphatase: Balat_1407.
  CTP => dCTP. CTP + Formate <=> dCTP + CO2 + H2O (R11636, EC 1.1.98.6). Catalysed by ribonucleoside-triphosphate reductase (formate): Balat_1315.
  XTP => Xanthosine 5'-phosphate. XTP + H2O <=> Xanthosine 5'-phosphate + Diphosphate (R02720, EC 3.6.1.66). Catalysed by XTP/dITP diphosphohydrolase: Balat_0287.
  dITP => 2'-Deoxyinosine 5'-phosphate. dITP + H2O <=> 2'-Deoxyinosine 5'-phosphate + Diphosphate (R03531, EC 3.6.1.66). Catalysed by XTP/dITP diphosphohydrolase: Balat_0287.
  2'-Deoxyinosine 5'-phosphate => Deoxyinosine. 2'-Deoxyinosine 5'-phosphate + H2O <=> Deoxyinosine + Orthophosphate (R12958, EC 3.1.3.5). Catalysed by 5'-nucleotidase: Balat_0464.
  dAMP <=> dADP. ATP + dAMP <=> ADP + dADP (R01547, EC 2.7.4.3). Catalysed by adenylate kinase: adk.
  dAMP => Deoxyadenosine. dAMP + H2O <=> Deoxyadenosine + Orthophosphate (R02088, EC 3.1.3.5). Catalysed by 5'-nucleotidase: Balat_0464.
